Phenylalanine metabolism in an organism or community that the file does not name
Subsystem of Model Exported from COBRA Toolbox (davissineath/oncovirus-hpv), a genome-scale metabolic model of an organism or community that the file does not name. It holds 6 reactions and 12 genes.
The model file names no subsystems; reactions are grouped by the subsystem or pathway that their identifiers have in BiGG, VMH, KEGG or MetaCyc, so a group may be only a fragment of its pathway.

1. Phenylacetyl-CoA:L-glutamine alpha-N-phenylacetyltransferase (PHACCOAGLNAC), EC 2.3.1.14
   L-glutamine + phenylacetyl-CoA(4-) -> coenzyme A(4-) + N(2)-phenylacetyl-L-glutaminate  (cytoplasm)

2. phenylalanine transaminase (m) (PHETA1m), EC 2.6.1.1, 2.6.1.5, 2.6.1.57
   2-oxoglutarate(2-) + L-phenylalanine <-> L-glutamate(1-) + keto-phenylpyruvate  (mitochondrion)
   Genes: HGNC:11573 or HGNC:4433

3. L-Phenylalanine carboxy-lyase (PHYCBOXL), EC 4.1.1.28, 4.1.1.53
   H+ + L-phenylalanine -> CO2 + 2-phenylethanaminium  (cytoplasm)
   Genes: HGNC:2719

4. Phenethylamine oxidase (PEAMNO), EC 1.4.3.21, 1.4.3.22, 1.4.3.4
   H2O + dioxygen + 2-phenylethanaminium -> hydrogen peroxide + ammonium + phenylacetaldehyde  (cytoplasm)
   Genes: HGNC:6834 or HGNC:80 or HGNC:6833 or HGNC:549 or HGNC:549

5. Phenylacetaldehyde:NAD+ oxidoreductase Phenylalanine metabolism / Styrene degradation EC:1.2.1.5 EC:1.2.1.39 (r0545)
   H2O + NAD(1-) + phenylacetaldehyde -> 2 H+ + NADH(2-) + phenylacetate  (cytoplasm)
   Genes: HGNC:405 or HGNC:409 or HGNC:410 or HGNC:411

6. Phenylpyruvate:oxygen oxidoreductase (hydroxylating,decarboxylating) (PPOR), EC 1.13.11.27
   dioxygen + keto-phenylpyruvate -> (2-hydroxyphenyl)acetic acid + CO2  (cytoplasm)
   Genes: HGNC:5147